Biosynthesis of secondary metabolites - Sinocyclocheilus grahami (golden-line barbel) (part 1 of 3)
KEGG pathway sgh01110
Organism: Sinocyclocheilus grahami (golden-line barbel) (Eukaryotes > Animals > Fishes > Cypriniformes)
The steps and any description are KEGG's general ones. This genome's genes are matched to them by orthology.
Class: Pathway map

Heme biosynthesis, animals and fungi, glycine => heme (module M00868, complete in this genome)
1) Glycine <=> 5-Aminolevulinate. Succinyl-CoA + Glycine <=> 5-Aminolevulinate + CoA + CO2 (R00830, EC 2.3.1.37). Catalysed by 5-aminolevulinate synthase: 107549233, 107555603, alas1 (107571510), 107577143.
2) 5-Aminolevulinate <=> Porphobilinogen. 2 5-Aminolevulinate <=> Porphobilinogen + 2 H2O (R00036, EC 4.2.1.24). Catalysed by porphobilinogen synthase: 107559740, alad (107596028).
3) Porphobilinogen <=> Hydroxymethylbilane. 4 Porphobilinogen + H2O <=> Hydroxymethylbilane + 4 Ammonia (R00084, EC 2.5.1.61). Catalysed by hydroxymethylbilane synthase: 107585552, 107587344, hmbsa (107597563).
4) Hydroxymethylbilane <=> Uroporphyrinogen III. Hydroxymethylbilane <=> Uroporphyrinogen III + H2O (R03165, EC 4.2.1.75). Catalysed by uroporphyrinogen-III synthase: uros (107597783).
5) Uroporphyrinogen III <=> Coproporphyrinogen III. Uroporphyrinogen III <=> Coproporphyrinogen III + 4 CO2 (R03197, EC 4.1.1.37). Catalysed by uroporphyrinogen decarboxylase: urod (107586459), 107602521.
6) Coproporphyrinogen III <=> Protoporphyrinogen IX. Coproporphyrinogen III + Oxygen <=> Protoporphyrinogen IX + 2 CO2 + 2 H2O (R03220, EC 1.3.3.3). Catalysed by coproporphyrinogen III oxidase: 107550392, 107585846.
7) Protoporphyrinogen IX <=> Protoporphyrin. Protoporphyrinogen IX + 3 Oxygen <=> Protoporphyrin + 3 Hydrogen peroxide (R03222, EC 1.3.3.4). Catalysed by protoporphyrinogen/coproporphyrinogen III oxidase: ppox (107600487).
8) Protoporphyrin <=> Heme. Protoporphyrin + Fe2+ <=> Heme + 2 H+ (R00310, EC 4.98.1.1). Catalysed by protoporphyrin/coproporphyrin ferrochelatase: fech (107566523).

C5 isoprenoid biosynthesis, mevalonate pathway (module M00095, complete in this genome)
1) Acetyl-CoA <=> Acetoacetyl-CoA. 2 Acetyl-CoA <=> CoA + Acetoacetyl-CoA (R00238, EC 2.3.1.16, 2.3.1.9). Catalysed by acetyl-CoA C-acetyltransferase: 107549121, 107565255, acat1 (107583377), 107601581; acetyl-CoA acyltransferase 2: acaa2 (107559599); acetyl-CoA acyltransferase: 107550362, hadhb (107593292); acetyl-CoA acyltransferase 1: 107576177, acaa1 (107591283).
2) Acetoacetyl-CoA + Acetyl-CoA <=> (S)-3-Hydroxy-3-methylglutaryl-CoA. (S)-3-Hydroxy-3-methylglutaryl-CoA + CoA <=> Acetyl-CoA + H2O + Acetoacetyl-CoA (R01978, EC 2.3.3.10). Catalysed by hydroxymethylglutaryl-CoA synthase: hmgcs1 (107568653).
3) (S)-3-Hydroxy-3-methylglutaryl-CoA <=> (R)-Mevalonate. (R)-Mevalonate + CoA + 2 NADP+ <=> (S)-3-Hydroxy-3-methylglutaryl-CoA + 2 NADPH + 2 H+ (R02082, EC 1.1.1.34). Catalysed by hydroxymethylglutaryl-CoA reductase (NADPH): 107555490, hmgcrb (107568540), 107585692, 107587518.
4) (R)-Mevalonate <=> (R)-5-Phosphomevalonate. ATP + (R)-Mevalonate <=> ADP + (R)-5-Phosphomevalonate (R02245, EC 2.7.1.36). Catalysed by mevalonate kinase: mvk (107597338).
5) (R)-5-Phosphomevalonate <=> (R)-5-Diphosphomevalonate. ATP + (R)-5-Phosphomevalonate <=> ADP + (R)-5-Diphosphomevalonate (R03245, EC 2.7.4.2). Catalysed by phosphomevalonate kinase: pmvk (107551729), 107581753.
6) (R)-5-Diphosphomevalonate <=> Isopentenyl diphosphate. ATP + (R)-5-Diphosphomevalonate <=> ADP + Orthophosphate + Isopentenyl diphosphate + CO2 (R01121, EC 4.1.1.33). Catalysed by diphosphomevalonate decarboxylase: mvda (107550116).
7) Isopentenyl diphosphate <=> Dimethylallyl diphosphate (R01123, EC 5.3.3.2). Catalysed by isopentenyl-diphosphate Delta-isomerase: idi1 (107588045), 107600144.

C10-C20 isoprenoid biosynthesis, non-plant eukaryotes (module M00367, complete in this genome)
1) Dimethylallyl diphosphate + Isopentenyl diphosphate <=> Geranyl diphosphate. Dimethylallyl diphosphate + Isopentenyl diphosphate <=> Diphosphate + Geranyl diphosphate (R01658, EC 2.5.1.1). Catalysed by farnesyl diphosphate synthase: 107574985, 107596702, fdps (107598459); geranylgeranyl diphosphate synthase, type III: ggps1 (107569429).
2) Geranyl diphosphate + Isopentenyl diphosphate <=> trans,trans-Farnesyl diphosphate. Geranyl diphosphate + Isopentenyl diphosphate <=> Diphosphate + trans,trans-Farnesyl diphosphate (R02003, EC 2.5.1.10). Catalysed by farnesyl diphosphate synthase: 107574985, 107596702, fdps; geranylgeranyl diphosphate synthase, type III: ggps1.
3) trans,trans-Farnesyl diphosphate + Isopentenyl diphosphate <=> Geranylgeranyl diphosphate. trans,trans-Farnesyl diphosphate + Isopentenyl diphosphate <=> Diphosphate + Geranylgeranyl diphosphate (R02061, EC 2.5.1.29). Catalysed by geranylgeranyl diphosphate synthase, type III: ggps1.

Ergocalciferol biosynthesis, FPP => ergosterol/ergocalciferol (module M00102, partly present)
1) trans,trans-Farnesyl diphosphate <=> Presqualene diphosphate. 2 trans,trans-Farnesyl diphosphate <=> Diphosphate + Presqualene diphosphate (R00702, EC 2.5.1.21). Catalysed by farnesyl-diphosphate farnesyltransferase: fdft1 (107557019).
2) Presqualene diphosphate <=> Squalene. Presqualene diphosphate + NADPH + H+ <=> Diphosphate + Squalene + NADP+ (R02872, EC 2.5.1.21). Catalysed by farnesyl-diphosphate farnesyltransferase: fdft1.
3) Squalene <=> (S)-2,3-Epoxysqualene. Squalene + Oxygen + [Reduced NADPH---hemoprotein reductase] <=> (S)-2,3-Epoxysqualene + [Oxidized NADPH---hemoprotein reductase] + H2O (R02874, EC 1.14.14.17). Catalysed by squalene monooxygenase: 107556968, 107592438.
4) (S)-2,3-Epoxysqualene <=> Lanosterol (R03199, EC 5.4.99.7). Catalysed by lanosterol synthase: lss (107555930).
5) Lanosterol <=> 4,4-Dimethyl-5alpha-cholesta-8,14,24-trien-3beta-ol. Lanosterol + 3 [Reduced NADPH---hemoprotein reductase] + 3 Oxygen <=> 4,4-Dimethyl-5alpha-cholesta-8,14,24-trien-3beta-ol + Formate + 3 [Oxidized NADPH---hemoprotein reductase] + 4 H2O (R05640, EC 1.14.14.154). Catalysed by sterol 14alpha-demethylase: cyp51a1 (107568024).
6) 4,4-Dimethyl-5alpha-cholesta-8,14,24-trien-3beta-ol <=> 14-Demethyllanosterol. 14-Demethyllanosterol + NADP+ <=> 4,4-Dimethyl-5alpha-cholesta-8,14,24-trien-3beta-ol + NADPH + H+ (R05639, EC 1.3.1.70). Catalysed by Delta14-sterol reductase: tm7sf2 (107548864), 107555157; Delta14-sterol reductase (lamin-B receptor): 107553478, 107601526.
7) 14-Demethyllanosterol <=> 4alpha-Methylzymosterol-4-carboxylate. 14-Demethyllanosterol + 6 Ferrocytochrome b5 + 3 Oxygen + 6 H+ <=> 4alpha-Methylzymosterol-4-carboxylate + 6 Ferricytochrome b5 + 4 H2O (R07509, EC 1.14.18.9). Catalysed by methylsterol monooxygenase: 107548349, 107591587.
8) 4alpha-Methylzymosterol-4-carboxylate <=> 3-Keto-4-methylzymosterol. 4alpha-Methylzymosterol-4-carboxylate + NADP+ <=> 3-Keto-4-methylzymosterol + NADPH + H+ + CO2 (R07494, EC 1.1.1.170). Catalysed by sterol-4alpha-carboxylate 3-dehydrogenase (decarboxylating): nsdhl (107554660).
9) 3-Keto-4-methylzymosterol <=> 4alpha-Methylzymosterol. 3-Keto-4-methylzymosterol + NADPH + H+ <=> 4alpha-Methylzymosterol + NADP+ (R07495, EC 1.1.1.270). Catalysed by 17beta-estradiol 17-dehydrogenase / 3beta-hydroxysteroid 3-dehydrogenase: hsd17b7 (107551038), 107594628.
10) 4alpha-Methylzymosterol <=> 4alpha-Carboxy-5alpha-cholesta-8,24-dien-3beta-ol. 4alpha-Methylzymosterol + 6 Ferrocytochrome b5 + 3 Oxygen + 6 H+ <=> 4alpha-Carboxy-5alpha-cholesta-8,24-dien-3beta-ol + 6 Ferricytochrome b5 + 4 H2O (R12403, EC 1.14.18.9). Catalysed by methylsterol monooxygenase: 107548349, 107591587.
11) 4alpha-Carboxy-5alpha-cholesta-8,24-dien-3beta-ol <=> Zymosterone. 4alpha-Carboxy-5alpha-cholesta-8,24-dien-3beta-ol + NADP+ <=> Zymosterone + NADPH + H+ + CO2 (R12404, EC 1.1.1.170). Catalysed by sterol-4alpha-carboxylate 3-dehydrogenase (decarboxylating): nsdhl.
12) Zymosterone <=> Zymosterol. Zymosterone + NADPH + H+ <=> Zymosterol + NADP+ (R12405, EC 1.1.1.270). Catalysed by 17beta-estradiol 17-dehydrogenase / 3beta-hydroxysteroid 3-dehydrogenase: hsd17b7, 107594628.
13) Zymosterol <=> Fecosterol. Reaction R04427. No gene is listed for this step.
14) Fecosterol => Episterol. Reaction R07497. No gene is listed for this step.
15) Episterol <=> 5-Dehydroepisterol. Episterol + 2 Ferrocytochrome b5 + Oxygen + 2 H+ <=> 5-Dehydroepisterol + 2 Ferricytochrome b5 + 2 H2O (R07491, EC 1.14.19.20). Catalysed by Delta7-sterol 5-desaturase: 107548136, 107561054.
16) 5-Dehydroepisterol <=> Ergosta-5,7,22,24(28)-tetraen-3beta-ol. Reaction R07506. No gene is listed for this step.
17) Ergosta-5,7,22,24(28)-tetraen-3beta-ol <=> Ergosterol. Reaction R05641. No gene is listed for this step.
18) Ergosterol => Vitamin D2. Ergosterol + hn <=> Vitamin D2 (R03677). Non-enzymatic.

Photorespiration (module M00532, partly present)
1) D-Ribulose 1,5-bisphosphate <=> 2-Phosphoglycolate + 3-Phospho-D-glycerate. Reaction R03140. No gene is listed for this step.
2) 2-Phosphoglycolate <=> Glycolate. 2-Phosphoglycolate + H2O <=> Glycolate + Orthophosphate (R01334, EC 3.1.3.18). Catalysed by phosphoglycolate phosphatase: 107584220, 107594223.
3) Glycolate + Oxygen <=> Glyoxylate + Hydrogen peroxide (R00475, EC 1.1.3.15). Catalysed by (S)-2-hydroxy-acid oxidase: 107552893, 107569314, hao1 (107594094), 107597376.
4) Hydrogen peroxide <=> Oxygen. 2 Hydrogen peroxide <=> Oxygen + 2 H2O (R00009, EC 1.11.1.6). Catalysed by catalase: cat (107560000), 107573156, 107577507.
5) From the product of step 3: Glyoxylate + L-Glutamate <=> 2-Oxoglutarate + Glycine. Glycine + 2-Oxoglutarate <=> Glyoxylate + L-Glutamate (R00372, EC 2.6.1.44). Catalysed by alanine-glyoxylate transaminase / (R)-3-amino-2-methylpropionate-pyruvate transaminase: agxt2 (107600890); alanine-glyoxylate transaminase / serine-glyoxylate transaminase / serine-pyruvate transaminase: 107552266, 107585700, 107589852.
* Alternative to step 5: Glyoxylate => Glycine. L-Alanine + Glyoxylate <=> Pyruvate + Glycine (R00369, EC 2.6.1.44). Catalysed by alanine-glyoxylate transaminase / (R)-3-amino-2-methylpropionate-pyruvate transaminase: agxt2; alanine-glyoxylate transaminase / serine-glyoxylate transaminase / serine-pyruvate transaminase: 107552266, 107585700, 107589852.
6) Glycine <=> L-Serine. 5,10-Methylenetetrahydrofolate + Glycine + H2O <=> Tetrahydrofolate + L-Serine (R00945, EC 2.1.2.1). Catalysed by glycine hydroxymethyltransferase: 107556725, 107558142, shmt1 (107581728).
7) L-Serine + Glyoxylate <=> Hydroxypyruvate + Glycine (R00588, EC 2.6.1.45). Catalysed by alanine-glyoxylate transaminase / serine-glyoxylate transaminase / serine-pyruvate transaminase: 107552266, 107585700, 107589852.
8) Hydroxypyruvate <=> D-Glycerate. D-Glycerate + NAD+ <=> Hydroxypyruvate + NADH + H+ (R01388, EC 1.1.1.81). Catalysed by glyoxylate/hydroxypyruvate reductase: 107550900, grhpr (107551557), 107591546, 107601456. Alternatively: D-Glycerate + NADP+ <=> Hydroxypyruvate + NADPH + H+ (R01392, EC 1.1.1.79, 1.1.1.81). Catalysed by glyoxylate/hydroxypyruvate reductase: 107550900, grhpr, 107591546, 107601456.
9) D-Glycerate <=> 3-Phospho-D-glycerate. Reaction R01514. No gene is listed for this step.
10) From the product of step 7: Glycine <=> Ammonia. Glycine + Tetrahydrofolate + NAD+ <=> 5,10-Methylenetetrahydrofolate + Ammonia + CO2 + NADH + H+ (R01221, EC 1.4.1.27). Catalysed by glycine cleavage system P protein (glycine dehydrogenase): gldc (107567133); dihydrolipoyl dehydrogenase: 107575708, 107576250, 107598889; glycine cleavage system T protein (aminomethyltransferase): 107556472, amt (107591786); glycine cleavage system H protein: 107552984, 107564915, 107584745, 107600162.

Ornithine-ammonia cycle (module M00978, partly present)
1) Ammonia <=> L-Glutamine. ATP + L-Glutamate + Ammonia <=> ADP + Orthophosphate + L-Glutamine (R00253, EC 6.3.1.2). Catalysed by glutamine synthetase: 107548798, 107548799, 107553252, glulb (107555380), 107563291, 107569358, 107595722.
2) L-Glutamine <=> Carbamoyl phosphate. 2 ATP + L-Glutamine + HCO3- + H2O <=> 2 ADP + Orthophosphate + L-Glutamate + Carbamoyl phosphate (R00575, EC 6.3.5.5). Catalysed by carbamoyl-phosphate synthase / aspartate carbamoyltransferase / dihydroorotase: cad (107602171).
3) Carbamoyl phosphate <=> L-Citrulline. Carbamoyl phosphate + L-Ornithine <=> Orthophosphate + L-Citrulline (R01398, EC 2.1.3.3). Catalysed by ornithine carbamoyltransferase: otc (107555229).
4) L-Citrulline <=> N-(L-Arginino)succinate. ATP + L-Citrulline + L-Aspartate <=> AMP + Diphosphate + N-(L-Arginino)succinate (R01954, EC 6.3.4.5). Catalysed by argininosuccinate synthase: 107571632, ass1 (107573939).
5) N-(L-Arginino)succinate <=> L-Arginine. N-(L-Arginino)succinate <=> Fumarate + L-Arginine (R01086, EC 4.3.2.1). Catalysed by argininosuccinate lyase: asl (107570809).
6) L-Arginine <=> CO2 + Ammonia. Reaction R13308. No gene is listed for this step.

Glyoxylate cycle (module M00012, partly present)
1) Acetyl-CoA + Oxaloacetate <=> Citrate. Citrate + CoA <=> Acetyl-CoA + H2O + Oxaloacetate (R00351, EC 2.3.3.1). Catalysed by citrate synthase: cs (107594000), 107599367.
2) Citrate <=> cis-Aconitate. Citrate <=> cis-Aconitate + H2O (R01325, EC 4.2.1.3). Catalysed by aconitate hydratase: 107554054, 107559949, 107584097, 107601170.
3) cis-Aconitate <=> Isocitrate. Isocitrate <=> cis-Aconitate + H2O (R01900, EC 4.2.1.3). Catalysed by aconitate hydratase: 107554054, 107559949, 107584097, 107601170.
4) Isocitrate <=> Glyoxylate. Reaction R00479. No gene is listed for this step.
5) Acetyl-CoA + Glyoxylate => (S)-Malate. Reaction R00472 or R00473 then R10612. No gene is listed for this step.
6) (S)-Malate <=> Oxaloacetate. (S)-Malate + NAD+ <=> Oxaloacetate + NADH + H+ (R00342, EC 1.1.1.37). Catalysed by malate dehydrogenase: 107577772, 107583187, mdh1ab (107583563), 107594420; malate dehydrogenase: 107577591, mdh2 (107588934).

Further reactions
* Obtusifoliol <=> 4alpha-Methyl-5alpha-ergosta-8,14,24(28)-trien-3beta-ol. Obtusifoliol + 3 [Reduced NADPH---hemoprotein reductase] + 3 Oxygen <=> 4alpha-Methyl-5alpha-ergosta-8,14,24(28)-trien-3beta-ol + Formate + 3 [Oxidized NADPH---hemoprotein reductase] + 4 H2O (R05731, EC 1.14.14.154). Catalysed by sterol 14alpha-demethylase: cyp51a1.
* 4alpha-Methyl-5alpha-ergosta-8,14,24(28)-trien-3beta-ol <=> 4alpha-Methylfecosterol. 4alpha-Methyl-5alpha-ergosta-8,14,24(28)-trien-3beta-ol + NADPH + H+ <=> 4alpha-Methylfecosterol + NADP+ (R07483, EC 1.3.1.70). Catalysed by Delta14-sterol reductase: tm7sf2, 107555157.
* 4alpha-Methylfecosterol <=> 24-Methylenelophenol (R07484, EC 5.3.3.5). Catalysed by cholestenol Delta-isomerase: ebp (107580309).
* Delta7-Avenasterol <=> 5-Dehydroavenasterol. Delta7-Avenasterol + 2 Ferrocytochrome b5 + Oxygen + 2 H+ <=> 5-Dehydroavenasterol + 2 Ferricytochrome b5 + 2 H2O (R07486, EC 1.14.19.20). Catalysed by Delta7-sterol 5-desaturase: 107548136, 107561054.
* 5-Dehydroavenasterol <=> Isofucosterol (R07487, EC 1.3.1.21). Catalysed by 7-dehydrocholesterol reductase: 107584736, 107594471.
* Isofucosterol <=> beta-Sitosterol. Isofucosterol + NADPH + H+ <=> beta-Sitosterol + NADP+ (R07488, EC 1.3.1.-). Catalysed by Delta24-sterol reductase: 107566150, dhcr24 (107581458).
* 5-Dehydroepisterol <=> 24-Methylenecholesterol (R07492, EC 1.3.1.21). Catalysed by 7-dehydrocholesterol reductase: 107584736, 107594471.
* 24-Methylenecholesterol <=> Campesterol. 24-Methylenecholesterol + NADPH + H+ <=> Campesterol + NADP+ (R07493, EC 1.3.1.-). Catalysed by Delta24-sterol reductase: 107566150, dhcr24.
* OPC8-CoA <=> trans-2-Enoyl-OPC8-CoA. OPC8-CoA + FAD <=> trans-2-Enoyl-OPC8-CoA + FADH2 (R07888, EC 1.3.3.6). Catalysed by acyl-CoA oxidase: acox1 (107561335), acox3 (107597901).
* 3-Oxo-OPC8-CoA <=> OPC6-CoA. OPC6-CoA + Acetyl-CoA <=> CoA + 3-Oxo-OPC8-CoA (R07891, EC 2.3.1.16). Catalysed by acetyl-CoA acyltransferase 1: 107576177, acaa1.
* OPC6-CoA <=> trans-2-Enoyl-OPC6-CoA. OPC6-CoA + FAD <=> trans-2-Enoyl-OPC6-CoA + FADH2 (R07892, EC 1.3.3.6). Catalysed by acyl-CoA oxidase: acox1, acox3.
* 3-Oxo-OPC6-CoA <=> OPC4-CoA. OPC4-CoA + Acetyl-CoA <=> CoA + 3-Oxo-OPC6-CoA (R07895, EC 2.3.1.16). Catalysed by acetyl-CoA acyltransferase 1: 107576177, acaa1.
* OPC4-CoA <=> trans-2-Enoyl-OPC4-CoA. OPC4-CoA + FAD <=> trans-2-Enoyl-OPC4-CoA + FADH2 (R07896, EC 1.3.3.6). Catalysed by acyl-CoA oxidase: acox1, acox3.
* 3-Oxo-OPC4-CoA <=> (+)-7-Isojasmonic acid CoA. (+)-7-Isojasmonic acid CoA + Acetyl-CoA <=> CoA + 3-Oxo-OPC4-CoA (R07899, EC 2.3.1.16). Catalysed by acetyl-CoA acyltransferase 1: 107576177, acaa1.
* 3-Methyl-2-oxobutanoic acid <=> L-Valine. L-Valine + 2-Oxoglutarate <=> 3-Methyl-2-oxobutanoic acid + L-Glutamate (R01214, EC 2.6.1.42). Catalysed by branched-chain amino acid aminotransferase: 107551165, bcat2 (107561362), 107587341, 107590116.
* (S)-3-Methyl-2-oxopentanoic acid <=> L-Isoleucine. L-Isoleucine + 2-Oxoglutarate <=> (S)-3-Methyl-2-oxopentanoic acid + L-Glutamate (R02199, EC 2.6.1.42). Catalysed by branched-chain amino acid aminotransferase: 107551165, bcat2, 107587341, 107590116.
* L-Glutamate <=> L-Glutamyl-tRNA(Glu). tRNA(Glu) + L-Glutamate + ATP <=> L-Glutamyl-tRNA(Glu) + Diphosphate + AMP (R05578, EC 6.1.1.17). Catalysed by glutamyl-tRNA synthetase: ears2 (107573876); bifunctional glutamyl/prolyl-tRNA synthetase: 107569008, 107602269.
* alpha-D-Sedoheptulopyranose 7-phosphate <=> 2-epi-5-epi-Valiolone. alpha-D-Sedoheptulopyranose 7-phosphate <=> 2-epi-5-epi-Valiolone + Orthophosphate (R10937, EC 4.2.3.152). Catalysed by 2-epi-5-epi-valiolone synthase: 107599439.
* Riboflavin <=> FMN. ATP + Riboflavin <=> ADP + FMN (R00549, EC 2.7.1.26). Catalysed by riboflavin kinase: rfk (107548271), 107565120.
* FMN <=> FAD. ATP + FMN <=> Diphosphate + FAD (R00161, EC 2.7.7.2). Catalysed by FAD synthetase: 107582068, flad1 (107594975).
* 4-Hydroxybenzoate + all-trans-Polyprenyl diphosphate <=> 4-Hydroxy-3-polyprenylbenzoate. all-trans-Polyprenyl diphosphate + 4-Hydroxybenzoate <=> 4-Hydroxy-3-polyprenylbenzoate + Diphosphate (R05000, EC 2.5.1.39). Catalysed by 4-hydroxybenzoate polyprenyltransferase: 107567138, coq2 (107587489).
* 2-Methoxy-6-all-trans-polyprenyl-1,4-benzoquinol <=> 5-Methoxy-2-methyl-3-(all-trans-polyprenyl)benzene-1,4-diol. S-Adenosyl-L-methionine + 2-Methoxy-6-all-trans-polyprenyl-1,4-benzoquinol <=> S-Adenosyl-L-homocysteine + 5-Methoxy-2-methyl-3-(all-trans-polyprenyl)benzene-1,4-diol (R09737, EC 2.1.1.201). Catalysed by 2-methoxy-6-polyprenyl-1,4-benzoquinol methylase: 107561265.
* 5-Methoxy-2-methyl-3-(all-trans-polyprenyl)benzene-1,4-diol <=> 3-Demethylubiquinol. 5-Methoxy-2-methyl-3-(all-trans-polyprenyl)benzene-1,4-diol + Reduced acceptor + Oxygen <=> 3-Demethylubiquinol + Acceptor + H2O (R12067, EC 1.14.99.60). Catalysed by 3-demethoxyubiquinol 3-hydroxylase: coq7 (107581445), 107583049.
* D-Fructose 6-phosphate <=> D-Mannose 6-phosphate. D-Mannose 6-phosphate <=> D-Fructose 6-phosphate (R00772, EC 5.3.1.8). Catalysed by mannose-6-phosphate isomerase: mpi (107549577).
* D-Mannose 6-phosphate <=> D-Mannose 1-phosphate (R01818, EC 5.4.2.8). Catalysed by phosphomannomutase: pmm1 (107563738), pmm1 (107572277), 107590721.
* D-Mannose 1-phosphate <=> GDP-mannose. GTP + D-Mannose 1-phosphate <=> Diphosphate + GDP-mannose (R00885, EC 2.7.7.13). Catalysed by mannose-1-phosphate guanylyltransferase: 107555420, gmppaa (107556449), 107566312, gmppb (107588415).
* L-Galactose <=> L-Galactono-1,4-lactone. L-Galactose + NAD+ <=> L-Galactono-1,4-lactone + NADH + H+ (R07675, EC 1.1.1.122). Catalysed by D-threo-aldose 1-dehydrogenase: 107551148, 107561364.
* L-Methionine <=> S-Adenosyl-L-methionine. Orthophosphate + Diphosphate + S-Adenosyl-L-methionine <=> ATP + L-Methionine + H2O (R00177, EC 2.5.1.6). Catalysed by S-adenosylmethionine synthetase: mat2ab (107548521), 107556049, 107562541, 107569395, 107570529, 107570697, mat2al (107573852), mat1a (107582520), mat2b (107590055).
* L-Tryptophan <=> Tryptamine. L-Tryptophan <=> Tryptamine + CO2 (R00685, EC 4.1.1.105, 4.1.1.28). Catalysed by aromatic-L-amino-acid/L-tryptophan decarboxylase: 107551213, 107601670.
* Amylose <=> Starch (R02110, EC 2.4.1.18). Catalysed by 1,4-alpha-glucan branching enzyme: gbe1b (107555271), gbe1a (107556849), 107592668.
* L-Aspartate <=> beta-Alanine. L-Aspartate <=> beta-Alanine + CO2 (R00489, EC 4.1.1.11, 4.1.1.15). Catalysed by glutamate decarboxylase: 107557126, 107567402, 107571742, gad1b (107582324), 107584517, gad2 (107588024), gad1a (107588269), gad1 (107602310); sulfinoalanine decarboxylase / aspartate 1-decarboxylase: csad (107594027), 107599458.
* dTDP-glucose <=> dTDP-4-oxo-6-deoxy-D-glucose. dTDP-glucose <=> dTDP-4-oxo-6-deoxy-D-glucose + H2O (R06513, EC 4.2.1.46). Catalysed by dTDP-glucose 4,6-dehydratase: 107564837.
* Phenylpyruvate <=> L-Phenylalanine. L-Phenylalanine + 2-Oxoglutarate <=> Phenylpyruvate + L-Glutamate (R00694, EC 2.6.1.1, 2.6.1.5). Catalysed by tyrosine aminotransferase: 107559814, tat (107587016); aspartate aminotransferase, cytoplasmic: got1l1 (107569578), 107586067, 107601049; aspartate aminotransferase, mitochondrial: 107557508, 107583854, 107596461, got2a (107596935).
* 24-Methylenecholesterol <=> 24-epi-Campesterol. 24-Methylenecholesterol + NADPH + H+ <=> 24-epi-Campesterol + NADP+ (R11096, EC 1.3.1.-). Catalysed by Delta24-sterol reductase: 107566150, dhcr24.
* trans,trans-Farnesyl diphosphate <=> ditrans,polycis-Polyprenyl diphosphate. trans,trans-Farnesyl diphosphate + n Isopentenyl diphosphate <=> ditrans,polycis-Polyprenyl diphosphate + n Diphosphate (R05556, EC 2.5.1.87). Catalysed by ditrans,polycis-polyprenyl diphosphate synthase: dhdds (107552517), 107564097; dehydrodolichyl diphosphate syntase complex subunit NUS1: 107549681, nus1 (107603090).
* trans,trans-Farnesyl diphosphate <=> all-trans-Decaprenyl diphosphate. trans,trans-Farnesyl diphosphate + 7 Isopentenyl diphosphate <=> all-trans-Decaprenyl diphosphate + 7 Diphosphate (R09249, EC 2.5.1.91). Catalysed by decaprenyl-diphosphate synthase subunit 1: pdss1 (107588090); decaprenyl-diphosphate synthase subunit 2: 107585477, 107588587.
* trans,trans-Farnesyl diphosphate <=> S-Farnesyl protein. trans,trans-Farnesyl diphosphate + Protein-cysteine <=> S-Farnesyl protein + Diphosphate (R09844, EC 2.5.1.58). Catalysed by protein farnesyltransferase subunit beta: 107549080, 107602629; protein farnesyltransferase/geranylgeranyltransferase type-1 subunit alpha: fnta (107556846), 107589126.
* S-Farnesyl protein <=> Protein C-terminal S-farnesyl-L-cysteine. S-Farnesyl protein + H2O <=> Protein C-terminal S-farnesyl-L-cysteine + Peptide (R09845, EC 3.4.24.84). Catalysed by STE24 endopeptidase: 107583239, zmpste24 (107583569); intramembrane prenyl-peptidase: rce1a (107597889).
* Protein C-terminal S-farnesyl-L-cysteine <=> Protein C-terminal S-farnesyl-L-cysteine methyl ester. S-Adenosyl-L-methionine + Protein C-terminal S-farnesyl-L-cysteine <=> S-Adenosyl-L-homocysteine + Protein C-terminal S-farnesyl-L-cysteine methyl ester (R04496, EC 2.1.1.100). Catalysed by protein-S-isoprenylcysteine O-methyltransferase: 107591113, 107593379.
* Farnesylcysteine <=> 2-trans,6-trans-Farnesal. Farnesylcysteine + Oxygen + H2O <=> 2-trans,6-trans-Farnesal + L-Cysteine + Hydrogen peroxide (R09562, EC 1.8.3.5, 1.8.3.6). Catalysed by prenylcysteine oxidase / farnesylcysteine lyase: 107562568, 107569400.
* Lanosterol <=> 4,4-Dimethyl-5alpha-cholesta-8,14,24-trien-3beta-ol. Lanosterol + 6 Reduced ferredoxin + 6 H+ + 3 Oxygen <=> 4,4-Dimethyl-5alpha-cholesta-8,14,24-trien-3beta-ol + Formate + 6 Oxidized ferredoxin + 4 H2O (R12323, EC 1.14.15.36). Catalysed by sterol 14alpha-demethylase: cyp51a1.
* Zymosterol <=> 5alpha-Cholest-8-en-3beta-ol. Zymosterol + NADPH + H+ <=> 5alpha-Cholest-8-en-3beta-ol + NADP+ (R07498, EC 1.3.1.72). Catalysed by Delta24-sterol reductase: 107566150, dhcr24.
* Acyl-carrier protein + Malonyl-CoA <=> Malonyl-[acyl-carrier protein]. Malonyl-CoA + Acyl-carrier protein <=> CoA + Malonyl-[acyl-carrier protein] (R01626, EC 2.3.1.39). Catalysed by [acyl-carrier-protein] S-malonyltransferase: mcat (107553884), 107591294.
* Acetyl-CoA + Oxaloacetate <=> Citrate. ATP + Citrate + CoA <=> ADP + Orthophosphate + Acetyl-CoA + Oxaloacetate (R00352, EC 2.3.3.8). Catalysed by ATP citrate (pro-S)-lyase: aclyb (107556756), 107567706, 107590593.
* Acetyl-CoA <=> Malonyl-CoA. ATP + Acetyl-CoA + HCO3- <=> ADP + Orthophosphate + Malonyl-CoA (R00742, EC 6.4.1.2). Catalysed by acetyl-CoA carboxylase / biotin carboxylase 2: acacb (107597297); acetyl-CoA carboxylase / biotin carboxylase 1: 107600590.
* Acetaldehyde <=> Acetate. Acetaldehyde + NAD+ + H2O <=> Acetate + NADH + H+ (R00710, EC 1.2.1.3). Catalysed by aldehyde dehydrogenase (NAD+): aldh2 (107548528), aldh3a2b (107581929), 107583027, aldh3a2a (107586255), 107587226, 107597555; aldehyde dehydrogenase family 9 member A1: aldh9a1a.1 (107549103), 107585917, aldh9a1b (107593789); aldehyde dehydrogenase family 7 member A1: aldh7a1 (107573911).
* Acetate <=> Acetyl-CoA. ATP + Acetate + CoA <=> AMP + Diphosphate + Acetyl-CoA (R00235, EC 6.2.1.1). Catalysed by acetyl-CoA synthetase: 107551550, 107559859, acss2l (107569626), 107582826, 107590870, 107596269.
* Propanoyl-CoA + Acetyl-CoA <=> 2-Methylacetoacetyl-CoA. Propanoyl-CoA + Acetyl-CoA <=> CoA + 2-Methylacetoacetyl-CoA (R00927, EC 2.3.1.16). Catalysed by acetyl-CoA acyltransferase 2: acaa2; acetyl-CoA acyltransferase: 107550362, hadhb; acetyl-CoA acyltransferase 1: 107576177, acaa1.
* cis-beta-D-Glucosyl-2-hydroxycinnamate <=> cis-2-Hydroxycinnamate. cis-beta-D-Glucosyl-2-hydroxycinnamate + H2O <=> cis-2-Hydroxycinnamate + D-Glucose (R04998, EC 3.2.1.21). Catalysed by beta-glucosidase: gba3 (107601163).
* Acetaldehyde <=> Acetate. Acetaldehyde + NADP+ + H2O <=> Acetate + NADPH + H+ (R00711, EC 1.2.1.5). Catalysed by aldehyde dehydrogenase (NAD(P)+): aldh3b1 (107601228).
* Very-long-chain acyl-CoA + Malonyl-CoA <=> Very-long-chain 3-oxoacyl-CoA. Very-long-chain acyl-CoA + Malonyl-CoA <=> Very-long-chain 3-oxoacyl-CoA + CO2 + CoA (R10825, EC 2.3.1.199). Catalysed by elongation of very long chain fatty acids protein 6: 107555311, 107565931, elovl6 (107569830), 107595159; elongation of very long chain fatty acids protein 2: elovl2 (107565488); elongation of very long chain fatty acids protein 5: elovl5 (107570555), 107597698, 107597699; elongation of very long chain fatty acids protein 1: elovl1a (107553254), elovl1b (107562086), 107602768; elongation of very long chain fatty acids protein 4: 107558740, elovl4a (107559048), elovl8b (107585829), 107599298, elovl8a (107602526); elongation of very long chain fatty acids protein 7: elovl7 (107548300), elovl7b (107588931), 107599803, 107602232.
* Malonyl-CoA <=> Dodecanoyl-[acyl-carrier protein]. Malonyl-CoA + Acetyl-CoA <=> Dodecanoyl-[acyl-carrier protein] (R11671). Catalysed by [acyl-carrier-protein] S-malonyltransferase: mcat, 107591294.
* 4-Hydroxybenzoate + all-trans-Nonaprenyl diphosphate <=> 3-Nonaprenyl-4-hydroxybenzoate. all-trans-Nonaprenyl diphosphate + 4-Hydroxybenzoate <=> Diphosphate + 3-Nonaprenyl-4-hydroxybenzoate (R07273, EC 2.5.1.39). Catalysed by 4-hydroxybenzoate polyprenyltransferase: 107567138, coq2.
* (9Z,12Z,15Z)-Octadecatrienoic acid <=> Stearidonic acid. (9Z,12Z,15Z)-Octadecatrienoic acid + Reduced acceptor + Oxygen <=> Stearidonic acid + Acceptor + 2 H2O (R07861, EC 1.14.19.-). Catalysed by acyl-CoA 6-desaturase (Delta-6 desaturase): 107551431, fads2 (107561173).
* L-Aspartate <=> Oxaloacetate. L-Aspartate + 2-Oxoglutarate <=> Oxaloacetate + L-Glutamate (R00355, EC 2.6.1.1). Catalysed by aspartate aminotransferase, cytoplasmic: got1l1, 107586067, 107601049; aspartate aminotransferase, mitochondrial: 107557508, 107583854, 107596461, got2a.
* Pyruvate <=> Phosphoenolpyruvate. ATP + Pyruvate <=> ADP + Phosphoenolpyruvate (R00200, EC 2.7.1.40). Catalysed by pyruvate kinase: 107553360, 107570801, 107573699, pkma (107595343), 107598826.
